Glycine, serine and threonine metabolism in Bacteroides cellulosilyticus
Subsystem of 246787.511 (emmamglass/ProbioticsAndWomensHealth), a genome-scale metabolic model of Bacteroides cellulosilyticus. It holds 24 reactions and 34 genes.
The model file names no subsystems; reactions are grouped by the subsystem or pathway that their identifiers have in BiGG, VMH, KEGG or MetaCyc, so a group may be only a fragment of its pathway.
Gene identifiers with a prefix, such as maru:FIU81_09290, appear to be sequence matches in KEGG and can belong to other species.

1. Creatine amidinohydrolase (rxn01142_c), EC 3.5.3.3
   Creatine + H2O → Urea + Sarcosine  (cytosol)
   Genes: maru:FIU81_09290 or ckp:ckrop_1220

2. Aspartate Kinase (rxn27724_c), EC 2.7.2.4
   ATP + L-Aspartate ⇌ 4-Phospho-L-aspartate + ADP  (cytosol)
   Genes: bcel:BcellWH2_05055 or bcel:BcellWH2_02019 or bcel:BcellWH2_03608

3. Aspartate-Semialdehyde Dehydrogenase (rxn33374_c), EC 1.2.1.11
   NADPH + H+ + 4-Phospho-L-aspartate ⇌ NADP + Phosphate + L-Aspartate4-semialdehyde  (cytosol)
   Genes: kci:CKCE_0405 or bcel:BcellWH2_02222

4. L-2,4-diaminobutyrate:2-oxoglutarate 4-aminotransferase (rxn04786_c), EC 2.6.1.-, 2.6.1.76
   L-Aspartate4-semialdehyde + L-Glutamate ⇌ 2-Oxoglutarate + L-2,4-Diaminobutyrate  (cytosol)
   Genes: thk:CCZ27_04215 or mmob:F6R98_00885

5. 3Php Transaminase (rxn20630_c), EC 2.6.1.52
   2-Oxoglutarate + phosphoserine ⇌ 3-Phosphonooxypyruvate + L-Glutamate  (cytosol)
   Genes: bcel:BcellWH2_00611

6. Phosphoglycerate Dehydrogenase (rxn31801_c), EC 1.1.1.95
   3-Phosphoglycerate + NAD ⇌ NADH + H+ + 3-Phosphonooxypyruvate  (cytosol)
   Genes: bcel:BcellWH2_00610

7. N2-acetyl-L-2,4-diaminobutanoate amidohydrolase (rxn16642_c), EC 3.5.1.-, 3.5.1.125
   (2S)-2-acetamido-4-aminobutanoate + H2O ⇌ Acetate + L-2,4-Diaminobutyrate  (cytosol)
   Genes: daa:AKL17_0185

8. Homoserine Dehydrogenase (rxn27933_c), EC 1.1.1.3
   NAD + L-Homoserine ⇌ NADH + H+ + L-Aspartate4-semialdehyde  (cytosol)
   Genes: bcel:BcellWH2_03608

9. Homoserine Dehydrogenase (rxn27932_c), EC 1.1.1.3
   NADP + L-Homoserine ⇌ NADPH + H+ + L-Aspartate4-semialdehyde  (cytosol)
   Genes: bcel:BcellWH2_03608

10. Rxn0-5234.M.Chlamyexp.L-Allo-Threonine (rxn38981_c), EC 4.1.2.48, 4.1.2.49, 4.1.2.5
   L-Allothreonine ⇌ Glycine + Acetaldehyde  (cytosol)
   Genes: bcel:BcellWH2_01357

11. Acetyl-Coa:Glycine C-Acetyltransferase (rxn35211_c), EC 2.3.1.29
   Acetyl-CoA + Glycine ⇌ CoA + L-2-Amino-acetoacetate  (cytosol)
   Genes: bcel:BcellWH2_05059

12. L-Threonine:NAD+ oxidoreductase (rxn33043_c), EC 1.1.1.103
   NAD + L-Threonine ⇌ NADH + L-2-Amino-acetoacetate + H+  (cytosol)
   Genes: als:DJ013_18015

13. Threonine Aldolase (rxn35214_c), EC 4.1.2.5
   L-Threonine ⇌ Glycine + Acetaldehyde  (cytosol)
   Genes: bcel:BcellWH2_01357

14. 5,10-Methylenetetrahydrofolate:glycine hydroxymethyltransferase (rxn38130_c), EC 2.1.2.1
   L-Serine + Tetrahydrofolate ⇌ H2O + Glycine + 5-10-Methylenetetrahydrofolate  (cytosol)
   Genes: aji:C0Z10_10315 or bcel:BcellWH2_00060

15. Glycine-Cleavage Complex (Lipoylprotein), Mitochondrial (rxn30384_c), EC 1.4.4.2
   Glycine + H+ + Lipoylprotein ⇌ S-Aminomethyldihydrolipoylprotein + CO2  (cytosol)
   Genes: bcel:BcellWH2_00578

16. S-Aminomethyldihydrolipoylprotein:(6S)-Tetrahydrofolate Aminomethyltransferase (Ammonia-Forming) (rxn06600_c), EC 2.1.2.10
   Tetrahydrofolate + S-Aminomethyldihydrolipoylprotein ⇌ NH3 + 5-10-Methylenetetrahydrofolate + Dihydrolipolprotein  (cytosol)
   Genes: bcel:BcellWH2_04386

17. dihydrolipoylprotein:NAD+ oxidoreductase (rxn30386_c), EC 1.8.1.4
   Dihydrolipolprotein + NAD ⇌ Lipoylprotein + NADH + H+  (cytosol)
   Genes: bcel:BcellWH2_03584 or bcel:BcellWH2_02863 or bde:BDP_1305 or mpe:MYPE5110

18. L-O-Phosphoserine phosphohydrolase (rxn30983_c), EC 3.1.3.3
   phosphoserine + H2O → Phosphate + L-Serine  (cytosol)
   Genes: bcel:BcellWH2_05421 or pcat:Pcatena_05720

19. Tryptophan Synthase (rxn33994_c), EC 4.2.1.20
   L-Serine + Indoleglycerol phosphate ⇌ H2O + L-Tryptophan + Glyceraldehyde3-phosphate  (cytosol)
   Genes: bcel:BcellWH2_05244 or bcel:BcellWH2_04678 or bcel:BcellWH2_05250

20. L-Serine Ammonia-Lyase (rxn32961_c), EC 4.2.1.13, 4.3.1.17, 4.3.1.19
   L-Serine → NH3 + Pyruvate  (cytosol)
   Genes: bcel:BcellWH2_04702

21. Cdp-Diacylglycerol:L-Serine 3-Phosphatidyltransferase (rxn06044_c), EC 2.7.8.8
   CDP-diacylglycerol + L-Serine ⇌ CMP + H+ + ps_BS  (cytosol)
   Genes: bcel:BcellWH2_03848

22. O-Phospho-L-homoserine phospho-lyase (adding water) (rxn31088_c), EC 4.2.3.1, 4.2.99.2
   O-Phospho-L-homoserine + H2O → Phosphate + L-Threonine  (cytosol)
   Genes: bcel:BcellWH2_03610

23. R09800 (rxn16641_c), EC 3.5.4.44
   Ectoine + H2O ⇌ (2S)-2-acetamido-4-aminobutanoate  (cytosol)
   Genes: suam:BOO69_15095

24. D-Glycerate Dehydrogenase (rxn27943_c), EC 1.1.1.26, 1.1.1.29, 1.1.1.81
   NAD + Glycerate ⇌ NADH + H+ + Hydroxypyruvate  (cytosol)
   Genes: bcel:BcellWH2_00634 or bcel:BcellWH2_00603